Purine metabolism - Lactiplantibacillus plantarum WCFS1
KEGG pathway lpl00230
Organism: Lactiplantibacillus plantarum WCFS1 (Prokaryotes > Bacteria > Bacilli > Lactiplantibacillus)
Genes are placed on KEGG's reference pathway by orthology. The organism may not use every step.
Class: Metabolism > Nucleotide metabolism

De novo purine biosynthesis, PRPP + glutamine => IMP (module M00048, complete in this genome):
1) 5-Phospho-alpha-D-ribose 1-diphosphate + L-Glutamine => 5-Phosphoribosylamine. 5-Phosphoribosylamine + Diphosphate + L-Glutamate <=> L-Glutamine + 5-Phospho-alpha-D-ribose 1-diphosphate + H2O (R01072, EC 2.4.2.14). Catalysed by amidophosphoribosyltransferase: purF (lp_2723).
2) 5-Phosphoribosylamine => 5'-Phosphoribosylglycinamide. ATP + 5-Phosphoribosylamine + Glycine <=> ADP + Orthophosphate + 5'-Phosphoribosylglycinamide (R04144, EC 6.3.4.13). Catalysed by phosphoribosylamine---glycine ligase: purD (lp_2719).
3) 5'-Phosphoribosylglycinamide => 5'-Phosphoribosyl-N-formylglycinamide. 10-Formyltetrahydrofolate + 5'-Phosphoribosylglycinamide <=> Tetrahydrofolate + 5'-Phosphoribosyl-N-formylglycinamide (R04325, EC 2.1.2.2). Catalysed by phosphoribosylglycinamide formyltransferase 1: purN (lp_2721).
4) 5'-Phosphoribosyl-N-formylglycinamide => 2-(Formamido)-N1-(5'-phosphoribosyl)acetamidine. ATP + 5'-Phosphoribosyl-N-formylglycinamide + L-Glutamine + H2O <=> ADP + Orthophosphate + 2-(Formamido)-N1-(5'-phosphoribosyl)acetamidine + L-Glutamate (R04463, EC 6.3.5.3). Catalysed by phosphoribosylformylglycinamidine synthase subunit PurS: purS (lp_2726); phosphoribosylformylglycinamidine synthase subunit PurQ / glutaminase: purQ (lp_2725); phosphoribosylformylglycinamidine synthase subunit PurL: purL (lp_2724).
5) 2-(Formamido)-N1-(5'-phosphoribosyl)acetamidine => Aminoimidazole ribotide. ATP + 2-(Formamido)-N1-(5'-phosphoribosyl)acetamidine <=> ADP + Orthophosphate + Aminoimidazole ribotide (R04208, EC 6.3.3.1). Catalysed by phosphoribosylformylglycinamidine cyclo-ligase: purM (lp_2722).
6) Aminoimidazole ribotide => 5-Carboxyamino-1-(5-phospho-D-ribosyl)imidazole. ATP + Aminoimidazole ribotide + HCO3- <=> ADP + Orthophosphate + 5-Carboxyamino-1-(5-phospho-D-ribosyl)imidazole (R07404, EC 6.3.4.18). Catalysed by 5-(carboxyamino)imidazole ribonucleotide synthase: purK1 (lp_2728), purK2 (lp_1141).
7) 5-Carboxyamino-1-(5-phospho-D-ribosyl)imidazole <=> 1-(5-Phospho-D-ribosyl)-5-amino-4-imidazolecarboxylate (R07405, EC 5.4.99.18). Catalysed by 5-(carboxyamino)imidazole ribonucleotide mutase: purE (lp_2729).
8) 1-(5-Phospho-D-ribosyl)-5-amino-4-imidazolecarboxylate <=> 1-(5'-Phosphoribosyl)-5-amino-4-(N-succinocarboxamide)-imidazole. ATP + 1-(5-Phospho-D-ribosyl)-5-amino-4-imidazolecarboxylate + L-Aspartate <=> ADP + Orthophosphate + 1-(5'-Phosphoribosyl)-5-amino-4-(N-succinocarboxamide)-imidazole (R04591, EC 6.3.2.6). Catalysed by phosphoribosylaminoimidazole-succinocarboxamide synthase: purC (lp_2727).
9) 1-(5'-Phosphoribosyl)-5-amino-4-(N-succinocarboxamide)-imidazole <=> 1-(5'-Phosphoribosyl)-5-amino-4-imidazolecarboxamide. 1-(5'-Phosphoribosyl)-5-amino-4-(N-succinocarboxamide)-imidazole <=> Fumarate + 1-(5'-Phosphoribosyl)-5-amino-4-imidazolecarboxamide (R04559, EC 4.3.2.2). Catalysed by adenylosuccinate lyase: purB (lp_3269).
10) 1-(5'-Phosphoribosyl)-5-amino-4-imidazolecarboxamide => 1-(5'-Phosphoribosyl)-5-formamido-4-imidazolecarboxamide. 10-Formyltetrahydrofolate + 1-(5'-Phosphoribosyl)-5-amino-4-imidazolecarboxamide <=> Tetrahydrofolate + 1-(5'-Phosphoribosyl)-5-formamido-4-imidazolecarboxamide (R04560, EC 2.1.2.3). Catalysed by phosphoribosylaminoimidazolecarboxamide formyltransferase / IMP cyclohydrolase: purH (lp_2720).
11) 1-(5'-Phosphoribosyl)-5-formamido-4-imidazolecarboxamide <=> IMP. IMP + H2O <=> 1-(5'-Phosphoribosyl)-5-formamido-4-imidazolecarboxamide (R01127, EC 3.5.4.10). Catalysed by phosphoribosylaminoimidazolecarboxamide formyltransferase / IMP cyclohydrolase: purH.

Guanine ribonucleotide biosynthesis, IMP => GDP,GTP (module M00050, complete in this genome):
1) IMP => Xanthosine 5'-phosphate. IMP + NAD+ + H2O <=> Xanthosine 5'-phosphate + NADH + H+ (R01130, EC 1.1.1.205). Catalysed by IMP dehydrogenase: guaB (lp_3194).
2) Xanthosine 5'-phosphate => GMP. ATP + Xanthosine 5'-phosphate + Ammonia <=> AMP + Diphosphate + GMP (R01230, EC 6.3.5.2). Catalysed by GMP synthase (glutamine-hydrolysing): guaA (lp_0914). Alternatively: ATP + Xanthosine 5'-phosphate + L-Glutamine + H2O <=> AMP + Diphosphate + GMP + L-Glutamate (R01231, EC 6.3.5.2). Catalysed by GMP synthase (glutamine-hydrolysing): guaA.
3) GMP <=> GDP. ATP + GMP <=> ADP + GDP (R00332, EC 2.7.4.8). Catalysed by guanylate kinase: gmk2 (lp_0866), gmk1 (lp_1612).
4) GDP <=> GTP. ATP + GDP <=> ADP + GTP (R00330, EC 2.7.4.6). Catalysed by nucleoside-diphosphate kinase: ndk (lp_0242).

Adenine ribonucleotide biosynthesis, IMP => ADP,ATP (module M00049, complete in this genome):
1) IMP => N6-(1,2-Dicarboxyethyl)-AMP. GTP + IMP + L-Aspartate <=> GDP + Orthophosphate + N6-(1,2-Dicarboxyethyl)-AMP (R01135, EC 6.3.4.4). Catalysed by adenylosuccinate synthase: purA (lp_3270).
2) N6-(1,2-Dicarboxyethyl)-AMP => AMP. N6-(1,2-Dicarboxyethyl)-AMP <=> Fumarate + AMP (R01083, EC 4.3.2.2). Catalysed by adenylosuccinate lyase: purB.
3) AMP <=> ADP. ATP + AMP <=> 2 ADP (R00127, EC 2.7.4.3). Catalysed by adenylate kinase: adk (lp_1058).
4) ADP <=> ATP. ATP + NDP <=> ADP + Nucleoside triphosphate (R00331, EC 2.7.4.6). Catalysed by nucleoside-diphosphate kinase: ndk.

Deoxyribonucleotide biosynthesis, ADP/GDP/CDP/UDP => dATP/dGTP/dCTP/dUTP (module M00053, complete in this genome):
1) ADP => dADP. dADP + Thioredoxin disulfide + H2O <=> Thioredoxin + ADP (R02017, EC 1.17.4.1). Catalysed by ribonucleoside-diphosphate reductase alpha chain: nrdE (lp_0693); ribonucleoside-diphosphate reductase beta chain: nrdF (lp_0692).
2) dADP <=> dATP. ATP + dADP <=> ADP + dATP (R01137, EC 2.7.4.6). Catalysed by nucleoside-diphosphate kinase: ndk.
3) New starting compound: GDP => dGDP. dGDP + Thioredoxin disulfide + H2O <=> GDP + Thioredoxin (R02019, EC 1.17.4.1). Catalysed by ribonucleoside-diphosphate reductase alpha chain: nrdE; ribonucleoside-diphosphate reductase beta chain: nrdF.
4) dGDP <=> dGTP. ATP + dGDP <=> ADP + dGTP (R01857, EC 2.7.4.6). Catalysed by nucleoside-diphosphate kinase: ndk.
5) New starting compound: CDP => dCDP. dCDP + Thioredoxin disulfide + H2O <=> Thioredoxin + CDP (R02024, EC 1.17.4.1). Catalysed by ribonucleoside-diphosphate reductase alpha chain: nrdE; ribonucleoside-diphosphate reductase beta chain: nrdF.
6) dCDP => dCTP. ATP + dCDP <=> ADP + dCTP (R02326, EC 2.7.4.6). Catalysed by nucleoside-diphosphate kinase: ndk.
7) New starting compound: UDP => dUDP. dUDP + Thioredoxin disulfide + H2O <=> Thioredoxin + UDP (R02018, EC 1.17.4.1). Catalysed by ribonucleoside-diphosphate reductase alpha chain: nrdE; ribonucleoside-diphosphate reductase beta chain: nrdF.
8) dUDP => dUTP. ATP + dUDP <=> ADP + dUTP (R02331, EC 2.7.4.6). Catalysed by nucleoside-diphosphate kinase: ndk.

Further reactions:
* D-Ribose 5-phosphate => 5-Phospho-alpha-D-ribose 1-diphosphate. ATP + D-Ribose 5-phosphate <=> AMP + 5-Phospho-alpha-D-ribose 1-diphosphate (R01049, EC 2.7.6.1). Catalysed by ribose-phosphate pyrophosphokinase: prs1 (lp_0471), prs2 (lp_2166).
* 1-(5'-Phosphoribosyl)-5-amino-4-imidazolecarboxamide <=> 5-Amino-4-imidazolecarboxyamide. 1-(5'-Phosphoribosyl)-5-amino-4-imidazolecarboxamide + Diphosphate <=> 5-Amino-4-imidazolecarboxyamide + 5-Phospho-alpha-D-ribose 1-diphosphate (R04378, EC 2.4.2.7). Catalysed by adenine phosphoribosyltransferase: apt (lp_2086), lp_1289.
* Adenine => Hypoxanthine. Adenine + H2O <=> Hypoxanthine + Ammonia (R01244, EC 3.5.4.2). Catalysed by adenine deaminase: adeC (lp_3334).
* Hypoxanthine => IMP. IMP + Diphosphate <=> Hypoxanthine + 5-Phospho-alpha-D-ribose 1-diphosphate (R01132, EC 2.4.2.8). Catalysed by hypoxanthine phosphoribosyltransferase: hprT (lp_0546).
* dAMP <=> dADP. ATP + dAMP <=> ADP + dADP (R01547, EC 2.7.4.3). Catalysed by adenylate kinase: adk.
* AMP <=> Adenine. AMP + Diphosphate <=> Adenine + 5-Phospho-alpha-D-ribose 1-diphosphate (R00190, EC 2.4.2.7). Catalysed by adenine phosphoribosyltransferase: apt, lp_1289.
* Xanthine => Xanthosine 5'-phosphate. Xanthosine 5'-phosphate + Diphosphate <=> Xanthine + 5-Phospho-alpha-D-ribose 1-diphosphate (R02142, EC 2.4.2.22, 2.4.2.8). Catalysed by hypoxanthine phosphoribosyltransferase: hprT; xanthine phosphoribosyltransferase: xpt (lp_1139).
* 3',5'-Cyclic AMP => AMP. 3',5'-Cyclic AMP + H2O <=> AMP (R00191, EC 3.1.4.17). Catalysed by 3',5'-cyclic-nucleotide phosphodiesterase: lp_3251.
* ATP => dATP. ATP + Formate <=> dATP + CO2 + H2O (R11634, EC 1.1.98.6). Catalysed by ribonucleoside-triphosphate reductase (formate): nrdD (lp_2932).
* GMP => IMP. IMP + Ammonia + NADP+ <=> GMP + NADPH + H+ (R01134, EC 1.7.1.7). Catalysed by GMP reductase: guaC (lp_3271).
* Guanine => GMP. GMP + Diphosphate <=> Guanine + 5-Phospho-alpha-D-ribose 1-diphosphate (R01229, EC 2.4.2.22, 2.4.2.8). Catalysed by hypoxanthine phosphoribosyltransferase: hprT; xanthine phosphoribosyltransferase: xpt.
* dGTP => dGMP. dGTP + H2O <=> dGMP + Diphosphate (R01855, EC 3.6.1.-). Catalysed by XTP/dITP diphosphohydrolase: folQ (lp_3295), xtp1 (lp_2267).
* dGMP <=> dGDP. ATP + dGMP <=> ADP + dGDP (R02090, EC 2.7.4.8). Catalysed by guanylate kinase: gmk2, gmk1.
* N6-Succino-2-amino-2'-deoxyadenylate => dZMP. N6-Succino-2-amino-2'-deoxyadenylate <=> dZMP + Fumarate (R12851, EC 4.3.2.2). Catalysed by adenylosuccinate lyase: purB.
* dZMP => dZDP. dZMP + ATP <=> dZDP + ADP (R12852, EC 2.7.4.8). Catalysed by guanylate kinase: gmk2, gmk1.
* dZDP => dZTP. dZDP + ATP <=> dZTP + ADP (R12853, EC 2.7.4.6). Catalysed by nucleoside-diphosphate kinase: ndk.
* GTP => Guanosine 3'-diphosphate 5'-triphosphate. ATP + GTP <=> AMP + Guanosine 3'-diphosphate 5'-triphosphate (R00429, EC 2.7.6.5). Catalysed by GTP diphosphokinase / guanosine-3',5'-bis(diphosphate) 3'-diphosphatase: relA (lp_1987); GTP pyrophosphokinase: lp_2223, lp_0293.
* Guanosine 3'-diphosphate 5'-triphosphate <=> Guanosine 3',5'-bis(diphosphate). Guanosine 3'-diphosphate 5'-triphosphate + H2O <=> Guanosine 3',5'-bis(diphosphate) + Orthophosphate (R03409, EC 3.6.1.11, 3.6.1.40). Catalysed by exopolyphosphatase / guanosine-5'-triphosphate,3'-diphosphate pyrophosphatase: ppx2 (lp_0841), ppx1 (lp_0446), ppx3 (lp_0843).
* Guanosine 3',5'-bis(diphosphate) <=> GDP. Guanosine 3',5'-bis(diphosphate) + H2O <=> GDP + Diphosphate (R00336, EC 3.1.7.2). Catalysed by GTP diphosphokinase / guanosine-3',5'-bis(diphosphate) 3'-diphosphatase: relA.
* 3',5'-Cyclic GMP => GMP. 3',5'-Cyclic GMP + H2O <=> GMP (R01234, EC 3.1.4.17). Catalysed by 3',5'-cyclic-nucleotide phosphodiesterase: lp_3251.
* GTP => dGTP. GTP + Formate <=> dGTP + CO2 + H2O (R11633, EC 1.1.98.6). Catalysed by ribonucleoside-triphosphate reductase (formate): nrdD.
* IDP <=> ITP. ATP + IDP <=> ADP + ITP (R00722, EC 2.7.4.6). Catalysed by nucleoside-diphosphate kinase: ndk.
* ITP => IMP. ITP + H2O <=> IMP + Diphosphate (R00720, EC 3.6.1.66). Catalysed by XTP/dITP diphosphohydrolase: folQ, xtp1.
* ADP-ribose => D-Ribose 5-phosphate. ADP-ribose + H2O <=> AMP + D-Ribose 5-phosphate (R01054, EC 3.6.1.13, 3.6.1.-). Catalysed by ADP-ribose diphosphatase: lp_2183, lp_2762.
* alpha-D-Ribose 1-phosphate <=> D-Ribose 5-phosphate (R01057, EC 5.4.2.2). Catalysed by phosphoglucomutase: pgm (lp_0764).
* XTP => Xanthosine 5'-phosphate. XTP + H2O <=> Xanthosine 5'-phosphate + Diphosphate (R02720, EC 3.6.1.66). Catalysed by XTP/dITP diphosphohydrolase: folQ, xtp1.
* dIDP <=> dITP. ATP + dIDP <=> ADP + dITP (R03530, EC 2.7.4.6). Catalysed by nucleoside-diphosphate kinase: ndk.
* dITP => 2'-Deoxyinosine 5'-phosphate. dITP + H2O <=> 2'-Deoxyinosine 5'-phosphate + Diphosphate (R03531, EC 3.6.1.66). Catalysed by XTP/dITP diphosphohydrolase: folQ, xtp1.
* 2',3'-Cyclic AMP => 3'-AMP. 2',3'-Cyclic AMP + H2O <=> 3'-AMP (R03537, EC 3.1.4.16). Catalysed by 2',3'-cyclic-nucleotide 2'-phosphodiesterase: lp_2299.
* 2',3'-Cyclic GMP => Guanosine 3'-phosphate. 2',3'-Cyclic GMP + H2O <=> Guanosine 3'-phosphate (R05135, EC 3.1.4.16). Catalysed by 2',3'-cyclic-nucleotide 2'-phosphodiesterase: lp_2299.
* Sulfate => Adenylyl sulfate. ATP + Sulfate <=> Diphosphate + Adenylyl sulfate (R00529, EC 2.7.7.4). Catalysed by sulfate adenylyltransferase: cysD (lp_1378).
* Adenylyl sulfate => 3'-Phosphoadenylyl sulfate. ATP + Adenylyl sulfate <=> ADP + 3'-Phosphoadenylyl sulfate (R00509, EC 2.7.1.25). Catalysed by adenylylsulfate kinase: cysC (lp_1379).

Modules complete in this genome:
* De novo purine biosynthesis, PRPP + glutamine => IMP (M00048)
* Adenine ribonucleotide biosynthesis, IMP => ADP,ATP (M00049)
* Guanine ribonucleotide biosynthesis, IMP => GDP,GTP (M00050)
* Deoxyribonucleotide biosynthesis, ADP/GDP/CDP/UDP => dATP/dGTP/dCTP/dUTP (M00053)
* PRPP biosynthesis, ribose-5P => PRPP (M00005)
